Lipopolysaccharide biosynthesis in an organism or community that the file does not name
Subsystem of BF_BR (itsamit/BovineGut), a genome-scale metabolic model of an organism or community that the file does not name. It holds 17 reactions and 2 genes.
The model file names no subsystems; reactions are grouped by the subsystem or pathway that their identifiers have in BiGG, VMH, KEGG or MetaCyc, so a group may be only a fragment of its pathway.

1. CTP:3-deoxy-D-manno-octulosonate cytidylyltransferase (rxn02405_c0br), EC 2.7.7.38
   KDO + CTP -> CMP-KDO + PPi + H+  (c0br)
   Genes: fig|6666666.1104739.peg.266

2. CMP 3 deoxy D manno oct 2 ulosonate KDO lipid IVA 3 deoxy D manno oct 2 ulosonate transferase (rxn03439_c0br), EC 2.4.99.13
   KDO-lipid IV(A) + CMP-KDO -> H+ + kdo2-lipid iva + CMP  (c0br)
   Genes: unknown gene

3. Endotoxin Synthesis (lauroyl transferase) (rxn06865_c0br), EC 2.3.1.-, 2.3.1.241
   Dodecanoyl-ACP + kdo2-lipid iva -> Lauroyl-KDO2-lipid IV(A) + ACP  (c0br)
   Genes: unknown gene

4. Endotoxin Synthesis (myristoyl transferase) (rxn06848_c0br), EC 2.3.1.-
   Myristoyl-ACP + Lauroyl-KDO2-lipid IV(A) -> kdo2-lipid a + ACP  (c0br)
   Genes: unknown gene

5. CMP 3 deoxy D manno oct 2 ulosonate lipid IVA 3 deoxy D manno oct 2 ulosonate transferase (rxn03182_c0br), EC 2.4.99.12
   CMP-KDO + Lipid IV(A) -> KDO-lipid IV(A) + H+ + CMP  (c0br)
   Genes: unknown gene

6. 3 Hydroxytetradecanoly acyl carrier protein UDP N acetyl glucosamine 3 O 3 hydroxytetradecanoyltransferase (rxn06729_c0br), EC 2.3.1.129
   H+ + HMA + UDP-N-acetylglucosamine -> UDP-3-O-(beta-hydroxymyristoyl)-N-acetylglucosamine + ACP  (c0br)
   Genes: unknown gene

7. UDP 3 O 3R 3 hydroxymyristoyl N acetylglucosamine amidohydrolase (rxn03146_c0br), EC 3.5.1.108
   H2O + UDP-3-O-(beta-hydroxymyristoyl)-N-acetylglucosamine -> UDP-3-O-(beta-hydroxymyristoyl)-D-glucosamine + Acetate  (c0br)
   Genes: unknown gene

8. 3R 3 hydroxymyristoyl acyl carrier protein UDP 3 O 3R 3 hydroxymyristoyl alpha D glucosamine N acetyltransferase (rxn06723_c0br), EC 2.3.1.191
   UDP-3-O-(beta-hydroxymyristoyl)-D-glucosamine + HMA -> UDP-2,3-bis(3-hydroxytetradecanoyl)glucosamine + ACP  (c0br)
   Genes: unknown gene

9. UDP 2 3 bis3R 3 hydroxymyristoyl alpha D glucosamine 2 3 bis3R 3 hydroxymyristoyl beta D glucosaminyl 1 phosphate phosphohydrolase (rxn03130_c0br), EC 3.6.1.54
   UDP-2,3-bis(3-hydroxytetradecanoyl)glucosamine + H2O -> Lipid X + UMP + 2 H+  (c0br)
   Genes: unknown gene

10. UDP 2 3 bis3 hydroxytetradecanoylglucosamine 2 3 bis 3 hydroxytetradecanoyl alpha D glucosaminyl 1 phosphate 2 3 bis3 hydroxytetradecanoyl glucosaminyltransferase (rxn03159_c0br), EC 2.4.1.182
   Lipid X + UDP-2,3-bis(3-hydroxytetradecanoyl)glucosamine -> Lipid A disaccharide + UDP  (c0br)
   Genes: unknown gene

11. ATP 2 3 2 3 tetrakis3 hydroxytetradecanoyl D glucosaminyl beta D 1 6 glucosaminyl alpha phosphate 4 O phosphotransferase (rxn03181_c0br), EC 2.7.1.130
   Lipid A disaccharide + ATP -> Lipid IV(A) + ADP + H+  (c0br)
   Genes: unknown gene

12. D glycero beta D manno heptose 7 phosphate aldose ketose isomerase (rxn03917_c0br), EC 5.3.1.28
   Sedoheptulose7-phosphate -> D-Glycero-D-manno-heptose7-phosphate  (c0br)
   Genes: unknown gene

13. ATP D glycero beta D manno heptose 7 phosphate 1 phosphotransferase (rxn03918_c0br), EC 2.7.1.167
   D-Glycero-D-manno-heptose7-phosphate + ATP -> D-Glycero-D-manno-heptose1-7-bisphosphate + H+ + ADP  (c0br)
   Genes: unknown gene

14. D glycero beta D manno heptose 1 7 bisphosphate 7 phosphohydrolase (rxn03919_c0br), EC 3.1.3.82
   H2O + D-Glycero-D-manno-heptose1-7-bisphosphate -> D-Glycero-D-manno-heptose1-phosphate + Phosphate  (c0br)
   Genes: unknown gene

15. ATP D glycero beta D manno heptose 1 phosphate adenylyltransferase (rxn03916_c0br), EC 2.7.7.70
   D-Glycero-D-manno-heptose1-phosphate + ATP -> ADP-D-glycero-D-manno-heptose + PPi  (c0br)
   Genes: unknown gene

16. ADP-D-glycero-D-manno-heptose 6-epimerase (rxn03511_c0br), EC 5.1.3.20
   ADP-D-glycero-D-manno-heptose -> ADP-L-glycero-D-manno-heptose  (c0br)
   Genes: unknown gene

17. CTP:3-deoxy-D-manno-octulosonate cytidylyltransferase (rxn02405_c0bf), EC 2.7.7.38
   KDO + CTP -> CMP-KDO + PPi + H+  (c0bf)
   Genes: fig|6666666.1032887.peg.3338